BIN_10_SEED_model (joshamilton/Hamilton_acI_2017): Pyruvate metabolism
Organism: an organism or community that the file does not name
4 reactions and 4 genes.
The model file names no subsystems; reactions are grouped by the subsystem or pathway that their identifiers have in BiGG, VMH, KEGG or MetaCyc, so a group may be only a fragment of its pathway.

- L-Lactaldehyde + H2O + NAD <=> 2 H+ + L-Lactate + NADH in the cytosol_0. (S)-lactaldehyde:NAD+ oxidoreductase (EC 1.2.1.21), encoded by BIN_10_CDS_1633 and BIN_10_CDS_1633.
- L-Lactate + 2 Cytochrome c3+ <=> 2 H+ + Pyruvate + 2 Cytochrome c2+ in the cytosol_0. (S)-Lactate:ferricytochrome-c 2-oxidoreductase (EC 1.1.2.3), encoded by BIN_10_CDS_1394.
- H2O + (R)-S-Lactoylglutathione => H+ + GSH + D-Lactate in the cytosol_0. S-(2-Hydroxyacyl)glutathione hydrolase (EC 3.1.2.6), encoded by BIN_10_CDS_2195.
- 2 H+ + Oxaloacetate + Phosphate <=> H2O + CO2 + Phosphoenolpyruvate in the cytosol_0. Orthophosphate:oxaloacetate carboxyl-lyase (phosphorylating) (EC 4.1.1.31), encoded by BIN_10_CDS_1660.

Genes: BIN_10_CDS_1633, BIN_10_CDS_2195, BIN_10_CDS_1660, BIN_10_CDS_1394